Lactobacillus rhamnosus strain Lrh29 (Tjmoutinho/Lactobacillus): Glyoxylate and dicarboxylate metabolism
Organism: Lacticaseibacillus rhamnosus
8 reactions and 10 genes.
The model file names no subsystems; reactions are grouped by the subsystem or pathway that their identifiers have in BiGG, VMH, KEGG or MetaCyc, so a group may be only a fragment of its pathway.

- NAD + Glycerate <=> NADH + H+ + Tartronate semialdehyde in the cytosol. (R)-Glycerate:NAD+ oxidoreductase (EC 1.1.1.60), encoded by 47715_._141_._peg_._2544 or 47715_._141_._peg_._2544.
- NADP + Glycerate <=> NADPH + H+ + Tartronate semialdehyde in the cytosol. (R)-Glycerate:NADP+ oxidoreductase (EC 1.1.1.60), encoded by 47715_._141_._peg_._2544 or 47715_._141_._peg_._2544.
- NAD + Glycine + Tetrahydrofolate <=> NADH + CO2 + NH3 + 5-10-Methylenetetrahydrofolate in the cytosol. glycine synthase (EC 1.4.4.2, 1.8.1.4, 2.1.2.10), encoded by 47715_._141_._peg_._1571.
- 4-Hydroxy-2-oxoglutarate <=> Pyruvate + Glyoxalate in the cytosol. 4-hydroxy-2-oxoglutarate glyoxylate-lyase (pyruvate-forming) (EC 4.1.3.16, 4.1.3.42), encoded by ((47715_._141_._peg_._1184 or 47715_._141_._peg_._1185 or 47715_._141_._peg_._1919 or 47715_._141_._peg_._1926) and (47715_._141_._peg_._1184 or 47715_._141_._peg_._1919)) or (47715_._141_._peg_._1184 or 47715_._141_._peg_._1919).
- NADP + Glycolate <=> NADPH + Glyoxalate + H+ in the cytosol. Glycolate:NADP+ oxidoreductase (EC 1.1.1.26, 1.1.1.79), encoded by 47715_._141_._peg_._2606 and 47715_._141_._peg_._2606.
- NAD + Glycolate <=> NADH + Glyoxalate + H+ in the cytosol. Glycolate:NAD+ oxidoreductase (EC 1.1.1.26, 1.1.1.29, 1.1.99.14), encoded by (47715_._141_._peg_._2606 and 47715_._141_._peg_._2606) or 47715_._141_._peg_._2606.
- H2O + 2-Phosphoglycolate => Phosphate + Glycolate in the cytosol. 2-Phosphoglycolate phosphohydrolase (EC 3.1.3.18), encoded by 47715_._141_._peg_._2503.
- H+ + Hydroxypyruvate <=> CO2 + Glycolaldehyde in the cytosol. hydroxypyruvate carboxy-lyase (glycolaldehyde-forming) (EC 4.1.1.40), encoded by 47715_._141_._peg_._1427 or 47715_._141_._peg_._1428.

Genes: 47715_._141_._peg_._2544, 47715_._141_._peg_._2606, 47715_._141_._peg_._1571, 47715_._141_._peg_._1184, 47715_._141_._peg_._1185, 47715_._141_._peg_._1919, 47715_._141_._peg_._1926, 47715_._141_._peg_._2503, 47715_._141_._peg_._1427, 47715_._141_._peg_._1428